Fructose and mannose metabolism in Limosilactobacillus ingluviei
Subsystem of Limosilactobacillus_ingluviei_MAG_02_testmultiplegenomes (TheMEMOLab/SalmonMicrobialGenomeAtlas_SMGA), a genome-scale metabolic model of Limosilactobacillus ingluviei. It holds 4 reactions and 4 genes.

1. Mannose-6-Phosphate Isomerase (MAN6PI), EC 5.3.1.8
   D-Mannose 6-phosphate <-> D-Fructose 6-phosphate  (cytosol)
   Genes: Limosilactobacillus_ingluviei_MAG_02__testmultiplegenomes.RAST.CDS.288

2. Alpha-galactosidase (EC 3.2.1.22) (MANA4)
   H2O + mannotriose (beta-1,4) <-> D-Galactose + Melibiose  (cytosol)
   Genes: Limosilactobacillus_ingluviei_MAG_02__testmultiplegenomes.RAST.CDS.443

3. D-Sorbitol Dehydrogenase (D-Fructose Producing) (SBTD_D2), EC 1.1.1.14, 1.1.1.15
   NAD+ + D-glucitol -> D-Fructose + H+ + NADH  (cytosol)
   Genes: Limosilactobacillus_ingluviei_MAG_02__testmultiplegenomes.RAST.CDS.619

4. Hexokinase (D-Fructose:ATP) (HEX7), EC 2.7.1.1, 2.7.1.4
   ATP + D-Fructose -> ADP + D-Fructose 6-phosphate + H+  (cytosol)
   Genes: Limosilactobacillus_ingluviei_MAG_02__testmultiplegenomes.RAST.CDS.952

Genes: Limosilactobacillus_ingluviei_MAG_02__testmultiplegenomes.RAST.CDS.952, Limosilactobacillus_ingluviei_MAG_02__testmultiplegenomes.RAST.CDS.288, Limosilactobacillus_ingluviei_MAG_02__testmultiplegenomes.RAST.CDS.443, Limosilactobacillus_ingluviei_MAG_02__testmultiplegenomes.RAST.CDS.619